cleanWorkspace (franciscozorrilla/Chalmers-iGEM2018): Phenylalanine, tyrosine and tryptophan biosynthesis
Organism: an organism or community that the file does not name
153 reactions and 212 genes.

- CoA + N-arachidonoylglycine <=> arachidonyl-CoA + glycine in the system. HMR_3743 (EC 2.3.1.13), encoded by GLYAT or GLYATL2 or GLYATL1.
- glycine + phenylacetyl-CoA => CoA + phenylacetylglycine in the system. HMR_8796 (EC 2.3.1.13), encoded by GLYAT.
- oxygen + phenylalanine + tetrahydrobiopterin => dihydrobiopterin + water + tyrosine in the system. HMR_3940 (EC 1.14.16.1), encoded by PAH.
- oxygen + tetrahydrobiopterin + tyrosine => dihydrobiopterin + water + L-dopa in the system. L-Tyrosine, Tetrahydrobiopterin:Oxygen Oxidoreductase (3-Hydroxylating) (EC 1.14.16.2), encoded by TH.
- L-dopa + SAM => 3-O-methyldopa + SAH in the system. HMR_6730 (EC 2.1.1.6), encoded by COMT or LRTOMT.
- L-dopa => carbon dioxide + dopamine in the system. HMR_6731 (EC 4.1.1.28), encoded by DDC.
- water + salsolinol <=> acetaldehyde + dopamine in the system. HMR_6734, no gene assigned.
- 3-methoxytyramine + acetaldehyde <=> water + N-methylsalsolinol in the system. HMR_6765, no gene assigned.
- water + salsolinol-1-carboxylate <=> dopamine + pyruvate in the system. HMR_6738, no gene assigned.
- ascorbate + dopamine + oxygen => dehydroascorbic acid + water + noradrenaline in the system. HMR_6741 (EC 1.14.17.1), encoded by DBH.
- 4,6,7-trihydroxy-1,2,3,4-tetrahydroisoquinoline + water <=> formaldehyde + noradrenaline in the system. HMR_6742, no gene assigned.
- 1,2,3,4-tetrahydro-beta-carboline + water <=> formaldehyde + tryptamine in the system. HMR_6712, no gene assigned.
- water + N-methyl-4,6,7-trihydroxy-1,2,3,4-tetrahydroisoquinoline <=> adrenaline + formaldehyde in the system. HMR_6744, no gene assigned.
- adrenaline + water + oxygen => 3,4-dihydroxymandelaldehyde + H2O2 + methylamine in the system. HMR_6745 (EC 1.4.3.4), encoded by MAOB or MAOA.
- 3,4-dihydroxymandelaldehyde + water + NAD+ => 3,4-dihydroxymandelate + H+ + NADH in the system. HMR_6753 (EC 1.2.1.5), encoded by ALDH3B1 or ALDH3A1 or ALDH3B2 or ALDH1A3.
- 3,4-dihydroxymandelate + SAM <=> SAH + vanillylmandelate in the system. Catechol O-Methyltransferase (EC 2.1.1.6), encoded by COMT or LRTOMT.
- 3,4-dihydroxymandelaldehyde + water + NADP+ => 3,4-dihydroxymandelate + H+ + NADPH in the system. HMR_6754 (EC 1.2.1.5), encoded by ALDH3B1 or ALDH3A1 or ALDH3B2 or ALDH1A3.
- 3,4-dihydroxymandelaldehyde + H+ + NADH <=> 3,4-dihydroxyphenylethyleneglycol + NAD+ in the system. HMR_6756 (EC 1.1.1.1), encoded by ADHFE1 or ADH6 or ADH1A or ADH7 or ADH1B or ADH5 or ADH4 or ADH1C.
- 3,4-dihydroxyphenylethyleneglycol + SAM => 3-methoxy-4-hydroxyphenylethyleneglycol + SAH in the system. HMR_6757 (EC 2.1.1.6), encoded by COMT or LRTOMT.
- adrenaline + SAM => L-metanephrine + SAH in the system. HMR_6746 (EC 2.1.1.6), encoded by COMT or LRTOMT.
- water + L-metanephrine + oxygen => 3-methoxy-4-hydroxyphenylglycolaldehyde + H2O2 + methylamine in the system. L-Metanephrine:Oxygen Oxidoreductase (Deaminating) (Flavin-Containing) (EC 1.4.3.4), encoded by MAOB or MAOA.
- 3-methoxy-4-hydroxyphenylglycolaldehyde + water + NAD+ => H+ + NADH + vanillylmandelate in the system. HMR_6748 (EC 1.2.1.5), encoded by ALDH3B1 or ALDH3A1 or ALDH3B2 or ALDH1A3.
- 3-methoxy-4-hydroxyphenylglycolaldehyde + water + NADP+ => H+ + NADPH + vanillylmandelate in the system. HMR_6749 (EC 1.2.1.5), encoded by ALDH3B1 or ALDH3A1 or ALDH3B2 or ALDH1A3.
- adrenaline => adrenochrome + 4 H+ in the system. HMR_6818, no gene assigned.
- adrenochrome-O-semiquinone + NADP+ <=> adrenochrome + NADPH in the system. HMR_6819 (EC 1.6.5.5), encoded by CRYZ.
- 5-S-glutathionyl-adrenochrome hydroquinone <=> adrenochrome + GSH in the system. HMR_6820 (EC 2.5.1.18), encoded by MGST1 or GSTO2 or GSTP1 or MGST2 or GSTT2 or GSTZ1 or GSTT2B or GSTM1 or GSTM5 or GSTM3 or MGST3 or GSTO1 or HPGDS or GSTM4 or GSTA4 or GSTA3 or GSTA5 or ENSG00000184674 or GSTK1 or GSTM2 or GSTA1 or GSTA2.
- 3-hydroxykynurenine-O-beta-D-glucoside + GSH <=> glutathionyl-3-hydroxykynurenine glucoside + water in the system. HMR_6723 (EC 2.5.1.18), encoded by MGST1 or GSTO2 or GSTP1 or MGST2 or GSTT2 or GSTZ1 or GSTT2B or GSTM1 or GSTM5 or GSTM3 or MGST3 or GSTO1 or HPGDS or GSTM4 or GSTA4 or GSTA3 or GSTA5 or ENSG00000184674 or GSTK1 or GSTM2 or GSTA1 or GSTA2.
- 5-S-glutathionyl-dopamine <=> dopamine-O-quinone + GSH in the system. HMR_6811 (EC 2.5.1.18), encoded by MGST1 or GSTO2 or GSTP1 or MGST2 or GSTT2 or GSTZ1 or GSTT2B or GSTM1 or GSTM5 or GSTM3 or MGST3 or GSTO1 or HPGDS or GSTM4 or GSTA4 or GSTA3 or GSTA5 or ENSG00000184674 or GSTK1 or GSTM2 or GSTA1 or GSTA2.
- dopamine + H2O2 <=> dopamine-O-quinone + 2 water in the system. HMR_6808 (EC 1.11.1.7), encoded by PRDX6 or EPX or PXDN or PXDNL or LPO.
- dopaminochrome + 2 H+ + water <=> dopamine-O-quinone + H2O2 in the system. HMR_6813 (EC 1.11.1.7, 1.11.1.8, 1.11.2.2), encoded by MPO or TPO or PRDX6 or LPO or EPX.
- 5-S-glutathionyl-aminochrome reduced <=> dopaminochrome + GSH in the system. HMR_6815 (EC 2.5.1.18), encoded by MGST1 or GSTO2 or GSTP1 or MGST2 or GSTT2 or GSTZ1 or GSTT2B or GSTM1 or GSTM5 or GSTM3 or MGST3 or GSTO1 or HPGDS or GSTM4 or GSTA4 or GSTA3 or GSTA5 or ENSG00000184674 or GSTK1 or GSTM2 or GSTA1 or GSTA2.
- aminochrome-O-semiquinone + NADP+ <=> dopaminochrome + NADPH in the system. HMR_6814 (EC 1.6.5.5), encoded by CRYZ.
- dopaminochrome + H+ + NADPH <=> leukoaminochrome + NADP+ in the system. HMR_6817 (EC 1.6.5.5), encoded by CRYZ.
- 5-S-glutathionyl-noradrenochrome hydroquinone <=> GSH + noradrenochrome in the system. HMR_6824 (EC 2.5.1.18), encoded by MGST1 or GSTO2 or GSTP1 or MGST2 or GSTT2 or GSTZ1 or GSTT2B or GSTM1 or GSTM5 or GSTM3 or MGST3 or GSTO1 or HPGDS or GSTM4 or GSTA4 or GSTA3 or GSTA5 or ENSG00000184674 or GSTK1 or GSTM2 or GSTA1 or GSTA2.
- 5-S-glutathionyl-L-dopa <=> GSH + L-dopaquinone in the system. HMR_6883 (EC 2.5.1.18), encoded by MGST1 or GSTO2 or GSTP1 or MGST2 or GSTT2 or GSTZ1 or GSTT2B or GSTM1 or GSTM5 or GSTM3 or MGST3 or GSTO1 or HPGDS or GSTM4 or GSTA4 or GSTA3 or GSTA5 or ENSG00000184674 or GSTK1 or GSTM2 or GSTA1 or GSTA2.
- 5-S-glutathionyl-dopachrome hydroquinone <=> GSH + L-dopachrome in the system. HMR_6886 (EC 2.5.1.18), encoded by MGST1 or GSTO2 or GSTP1 or MGST2 or GSTT2 or GSTZ1 or GSTT2B or GSTM1 or GSTM5 or GSTM3 or MGST3 or GSTO1 or HPGDS or GSTM4 or GSTA4 or GSTA3 or GSTA5 or ENSG00000184674 or GSTK1 or GSTM2 or GSTA1 or GSTA2.
- 2-carboxy-2,3-dihydro-5,6-dihydroxyindole + L-dopaquinone <=> L-dopa + L-dopachrome in the system. HMR 6876, no gene assigned.
- 5-(S-L-cysteinyl)-dopaquinone + L-dopa <=> 5-S-cysteinyldopa + L-dopaquinone in the system. HMR_6878, no gene assigned.
- 5-S-cysteinyldopa <=> cysteine + L-dopaquinone in the system. HMR_6877, no gene assigned.
- 2-carboxy-2,3-dihydro-5,6-dihydroxyindole <=> L-dopaquinone in the system. HMR_6875, no gene assigned.
- 1,4-benzothiazine-O-quinonimine + 5-S-cysteinyldopa <=> 3,4-dihydro-1,4-benzothiazine-3-carboxylate + 5-(S-L-cysteinyl)-dopaquinone in the system. HMR_6880, no gene assigned.
- 3,4-dihydro-1,4-benzothiazine-3-carboxylate => benzothiazine + carbon dioxide + 2 H+ in the system. HMR_6881, no gene assigned.
- 3,5-dihydroxy-3,4-dihydro-1,4-benzothiazine <=> benzothiazine + water in the system. HMR_6882, no gene assigned.
- 1,4-benzothiazine-O-quinonimine + water <=> 5-(S-L-cysteinyl)-dopaquinone in the system. HMR_6879, no gene assigned.
- L-dopachrome + NADPH <=> dopachrome-O-semiquinone + NADP+ in the system. HMR_6885 (EC 1.6.5.5), encoded by CRYZ.
- L-dopachrome => 5,6-dihydroxyindole-2-carboxylate in the system. HMR_6888 (EC 5.3.3.12), encoded by DCT.
- 5,6-dihydroxyindole-2-carboxylate + oxygen => 5,6-indolequinone-2-carboxylate + H2O2 in the system. HMR_6889 (EC 1.1.3.-, 1.14.18.1), encoded by TYR or TYRP1.
- NADP+ + noradrenochrome-O-semiquinone <=> NADPH + noradrenochrome in the system. HMR_6823 (EC 1.6.5.5), encoded by CRYZ.
- 6,7-dihydroxy-1,2,3,4-tetrahydroisoquinoline + water <=> dopamine + formaldehyde in the system. HMR_6807, no gene assigned.
- dopamine + water + oxygen => 3,4-dihydroxyphenylacetaldehyde + H2O2 + ammonium in the system. HMR_6758 (EC 1.4.3.4, 1.4.3.6, 1.4.3.21, 1.4.3.22), encoded by AOC1 or MAOB or AOC3 or AOC2 or MAOA.
- 3,4-dihydroxyphenylacetaldehyde + dopamine <=> water + norlaudanosoline in the system. HMR_6759 (EC 4.2.1.78), no gene assigned.
- 3,4-dihydroxyphenylacetaldehyde + water + NAD+ => 3,4-dihydroxyphenylacetate + H+ + NADH in the system. HMR_6760 (EC 1.2.1.5), encoded by ALDH3B1 or ALDH3A1 or ALDH3B2 or ALDH1A3.
- 3,4-dihydroxyphenylacetate + SAM => homovanillate + SAH in the system. HMR_6762 (EC 2.1.1.6), encoded by COMT or LRTOMT.
- 3,4-dihydroxyphenylacetaldehyde + water + NADP+ => 3,4-dihydroxyphenylacetate + H+ + NADPH in the system. HMR_6761 (EC 1.2.1.5), encoded by ALDH3B1 or ALDH3A1 or ALDH3B2 or ALDH1A3.
- dopamine + SAM => 3-methoxytyramine + SAH in the system. HMR_6763 (EC 2.1.1.6), encoded by COMT or LRTOMT.
- 3-methoxytyramine + water + oxygen => 3-methoxy-4-hydroxyphenylacetaldehyde + H2O2 + ammonium in the system. HMR_6764 (EC 1.4.3.4), encoded by MAOB or MAOA.
- 3-methoxy-4-hydroxyphenylacetaldehyde + water + NAD+ => H+ + homovanillate + NADH in the system. HMR_6766 (EC 1.2.1.5), encoded by ALDH3B1 or ALDH3A1 or ALDH3B2 or ALDH1A3.
- 3-methoxy-4-hydroxyphenylacetaldehyde + water + NADP+ => H+ + homovanillate + NADPH in the system. HMR_6767 (EC 1.2.1.5), encoded by ALDH3B1 or ALDH3A1 or ALDH3B2 or ALDH1A3.
- SAM + tryptamine => N-methyltryptamine + SAH in the system. HMR_6711 (EC 2.1.1.49), encoded by INMT.
- water + oxygen + tryptamine => H2O2 + indole-3-acetaldehyde + ammonium in the system. HMR_6713 (EC 1.4.3.4, 1.4.3.22), encoded by AOC1 or MAOB or MAOA.
- noradrenaline + SAM => adrenaline + SAH in the system. HMR_6743 (EC 2.1.1.28), encoded by PNMT.
- noradrenaline + SAM => normetanephrine + SAH in the system. HMR_6750 (EC 2.1.1.6), encoded by COMT or LRTOMT.
- water + normetanephrine + oxygen => 3-methoxy-4-hydroxyphenylglycolaldehyde + H2O2 + ammonium in the system. HMR_6751 (EC 1.4.3.4), encoded by MAOB or MAOA.
- water + noradrenaline + oxygen => 3,4-dihydroxymandelaldehyde + H2O2 + ammonium in the system. HMR_6752 (EC 1.4.3.4), encoded by MAOB or MAOA.
- noradrenaline => 4 H+ + noradrenochrome in the system. HMR_6822, no gene assigned.
- 2 H+ + oxygen + tyrosine => water + L-dopa in the system. L-Tyrosine:Oxygen Oxidoreductase (EC 1.14.18.1), encoded by TYR.
- water + oxygen + tyrosine => 4-hydroxyphenylpyruvate + H2O2 + ammonium in the system. HMR_6770 (EC 1.4.3.2), encoded by IL4I1.
- 4-hydroxyphenylpyruvate => 2-hydroxy-3-(4-hydroxyphenyl)propenoate in the system. HMR_6771 (EC 5.3.2.1), encoded by MIF.
- 4-hydroxyphenylpyruvate + oxygen => carbon dioxide + homogentisate in the system. HMR_6772 (EC 1.13.11.27), encoded by HPD.
- homogentisate + oxygen => 4-maleylacetoacetate in the system. HMR_6774 (EC 1.13.11.5), encoded by HGD.
- 4-maleylacetoacetate => fumarylacetoacetate in the system. HMR_6776 (EC 5.2.1.2), encoded by GSTZ1.
- fumarylacetoacetate + water => acetoacetate + fumarate in the system. HMR_6778 (EC 3.7.1.2), encoded by FAH.
- 4-hydroxyphenylpyruvate + H+ + NADH => 4-hydroxyphenyllactate + NAD+ in the system. (R)-4-Hydroxyphenyllactate Dehydrogenase (EC 1.1.1.222, 1.1.1.237), no gene assigned.
- 4-hydroxyphenyllactate + water => 4-coumarate + 4 H+ in the system. HMR_6783, no gene assigned.
- 4-coumarate + ATP + CoA => 4-coumaroyl-CoA + AMP + PPi in the system. HMR_6784 (EC 6.2.1.12), no gene assigned.
- 4-coumaroyl-CoA + CoA + water + NAD+ => 4-hydroxybenzoyl-CoA + acetyl-CoA + H+ + NADH in the system. HMR 6785, no gene assigned.
- 4-hydroxybenzoyl-CoA + water => 4-hydroxybenzoate + CoA in the system. 4-Hydroxybenzoyl Coenzyme A Hydrolase (EC 3.1.2.23), no gene assigned.
- tyrosine => carbon dioxide + tyramine in the system. HMR_6787 (EC 4.1.1.28), encoded by DDC.
- SAM + tyramine => N-methyltyramine + SAH in the system. HMR_6788 (EC 2.1.1.49, 2.1.1.6), encoded by COMT or LRTOMT or INMT.
- N-methyltyramine + SAM => hordenine + SAH in the system. HMR_6802 (EC 2.1.1.-), no gene assigned.
- hordenine + oxygen => water + N,N-dimethyldopaminequinone in the system. HMR_6803 (EC 1.14.18.1), encoded by TYR.
- 2 H+ + N,N-dimethylindoliumolate <=> N,N-dimethyldopaminequinone in the system. HMR_6806, no gene assigned.
- water + oxygen + tyramine => 4-hydroxyphenylacetaldehyde + H2O2 + ammonium in the system. HMR_6789 (EC 1.4.3.4, 1.4.3.21), encoded by AOC1 or MAOB or AOC3 or AOC2 or MAOA.
- 4-hydroxyphenylacetaldehyde + water + NAD+ => 4-hydroxyphenylacetate + H+ + NADH in the system. HMR_6790 (EC 1.2.1.5), encoded by ALDH3B1 or ALDH3A1 or ALDH3B2 or ALDH1A3.
- 4-hydroxy-3-nitrophenylacetate + 2 H+ <=> 4-hydroxyphenylacetate + nitrite in the system. HMR_6792, no gene assigned.
- 4-hydroxyphenylacetaldehyde + water + NADP+ => 4-hydroxyphenylacetate + H+ + NADPH in the system. HMR_6791 (EC 1.2.1.5), encoded by ALDH3B1 or ALDH3A1 or ALDH3B2 or ALDH1A3.
- oxygen + tyrosine => water + L-dopaquinone in the system. L-Tyrosine, L-Dopa:Oxygen Oxidoreductase (EC 1.14.18.1), encoded by TYR.
- 3-hydroxy-L-kynurenine + water + NADP+ <=> H+ + kynurenine + NADPH + oxygen in the system. HMR_4220 (EC 1.14.13.9), encoded by KMO.
- 4-hydroxy-2-quinolinecarboxylic acid + glutamate + water <=> AKG + kynurenine in the system. HMR_4222 (EC 2.6.1.7), encoded by AADAT or KYAT3 or KYAT1.
- 3-hydroxy-L-kynurenine + AKG => 4-(2-amino-3-hydroxyphenyl)-2,4-dioxobutanoate + glutamate in the system. HMR_4244 (EC 2.6.1.7), encoded by AADAT or KYAT3 or KYAT1.
- 4-(2-amino-3-hydroxyphenyl)-2,4-dioxobutanoate => water + xanthurenate in the system. HMR_4245, no gene assigned.
- 3-hydroxy-L-kynurenine + AKG <=> glutamate + water + xanthurenate in the system. HMR_4246 (EC 2.6.1.7), encoded by AADAT or KYAT3 or KYAT1.
- 3-hydroxykynurenine-O-beta-D-glucoside + AKG <=> glutamate + water + xanthurenate-8-O-beta-D-glucoside in the system. HMR_6722 (EC 2.6.1.-), encoded by GOT1L1.
- AKG + phenylalanine <=> glutamate + phenylpyruvate in the system. HMR_6725 (EC 2.6.1.1, 2.6.1.5, 2.6.1.57), encoded by GOT1 or GOT2 or TAT.
- oxygen + phenylpyruvate => 2-hydroxyphenylacetate + carbon dioxide in the system. HMR_6726 (EC 1.13.11.27), encoded by HPD.
- phenylpyruvate => 2-hydroxy-3-phenylpropenoate in the system. HMR_6727 (EC 5.3.2.1), encoded by MIF.
- oxo-xanthurenate <=> xanthurenate in the system. HMR_4248, no gene assigned.
- water + kynurenine => alanine + anthranilate in the system. HMR_4224 (EC 3.7.1.3), encoded by KYNU.
- 2 H+ + kynurenine + UDP-glucuronate => 3-hydroxykynurenine-O-beta-D-glucoside + UDP in the system. HMR_6720, no gene assigned.
- 3-hydroxykynurenine-O-beta-D-glucoside + H+ + NADH => 4-(2-amino-3-hydroxyphenyl)-4-oxobutanoic acid-O-glucoside + NAD+ + ammonium in the system. HMR_6721, no gene assigned.
- 3-hydroxy-L-kynurenine + water => 3-hydroxyanthranilate + alanine in the system. HMR_4225 (EC 3.7.1.3), encoded by KYNU.
- 2 3-hydroxyanthranilate + 4 oxygen => cinnavalininate + 2 H+ + 2 H2O2 + 2 O2- in the system. HMR_4227 (EC 1.11.1.6), encoded by CAT.
- 2-amino-3-carboxymuconate semialdehyde => 2-aminomuconate semialdehyde + carbon dioxide in the system. HMR_4231 (EC 4.1.1.45), encoded by ACMSD.
- 2-aminomuconate semialdehyde <=> water + picolinic acid in the system. HMR_4232, no gene assigned.
- 2-aminomuconate semialdehyde + water + NAD+ => 2-aminomuconate + H+ + NADH in the system. HMR_4233 (EC 1.2.1.32), no gene assigned.
- 2-aminomuconate + H+ + water + NADPH => 2-oxoadipate + NADP+ + ammonium in the system. HMR_4235 (EC 1.5.1.-), no gene assigned.
- glutaryl-CoA + ubiquinone => carbon dioxide + crotonyl-CoA + ubiquinol in the system. HMR_4242 (EC 1.3.8.6), encoded by GCDH.
- FAD + glutaryl-CoA => carbon dioxide + crotonyl-CoA + FADH2 in the system. HMR_4243 (EC 1.3.8.6), encoded by GCDH.
- 1-(1,2,3,4,5-pentahydroxypent-1-yl)-1,2,3,4-tetrahydro-beta-carboline-3-carboxylate + water <=> mannose + tryptophan in the system. HMR_6708, no gene assigned.
- oxygen + tryptophan => L-formylkynurenine in the system. HMR_4214 (EC 1.13.11.11, 1.13.11.52), encoded by IDO1 or TDO2 or IDO2.
- water + L-formylkynurenine => formate + kynurenine in the system. HMR_4216 (EC 3.5.1.49, 3.5.1.9), encoded by AFMID.
- water + L-formylkynurenine => alanine + formylanthranilate in the system. HMR_4218 (EC 3.7.1.3), encoded by KYNU.
- formylanthranilate + water => anthranilate + formate in the system. HMR_4219 (EC 3.5.1.9), encoded by AFMID.
- tryptophan => carbon dioxide + tryptamine in the system. HMR_6707 (EC 4.1.1.28), encoded by DDC.
- beta-carboline + 2 H+ + water <=> tryptophan in the system. HMR_6709, no gene assigned.
- beta-carboline + SAM => harman + SAH in the system. HMR_6710 (EC 2.1.1.-), encoded by METTL13 or TFB1M or TARBP1 or TRMT11 or METTL22 or FTSJ1 or BUD23 or METTL2A or PRMT5 or VCPKMT or NDUFAF5 or METTL4 or SETD6 or FBL or ENSG00000106133 or FTSJ3 or COQ5 or PRMT8 or NOP2 or HEMK1 or NSUN4 or TRMT13 or MRM2 or EEF1AKMT3 or METTL8 or PRMT1 or EMG1 or METTL16 or ENSG00000129282 or NSUN5 or RRP8 or PRMT7 or TGS1 or ALKBH8 or METTL5 or ETFBKMT or METTL21C or CARM1 or SMYD2 or METTL21A or ECE2 or TRMT10A or METTL14 or MEPCE or EEF1AKMT1 or N6AMT1 or PRMT2 or TYW3 or TFB2M or PRMT9 or METTL2B or TRMT10B or COMTD1 or METTL17 or LCMT2 or METTL15 or METTL7B or METTL18 or MRM3 or TRMT10C or ENSG00000174912 or NSUN3 or NSUN7 or CMTR2 or METTL23 or EHMT1 or KMT5A or PRMT3 or METTL7A or BCDIN3D or FBLL1 or PRMT6 or EEF1AKMT2 or EHMT2 or LCMT1 or EHMT2 or METTL6 or METTL12 or EHMT2 or EHMT2 or NSUN6 or KIAA1456 or ENSG00000250878.
- indoleacetate + SAM => methyl-indole-3-acetate + SAH in the system. HMR_6715 (EC 2.1.1.6), encoded by COMT or LRTOMT.
- 5-hydroxy-L-tryptophan + oxygen => 5-hydroxy-N-formylkynurenine in the system. HMR_6716 (EC 1.13.11.52), encoded by IDO1 or IDO2.
- 5-hydroxy-N-formylkynurenine + water => 5-hydroxykynurenine + formate in the system. HMR_6717 (EC 3.5.1.9), encoded by AFMID.
- 5-hydroxykynurenine => 5-hydroxykynurenamine + carbon dioxide in the system. HMR_6718 (EC 4.1.1.28), encoded by DDC.
- 5-hydroxykynurenamine + oxygen => 4,6-dihydroxyquinoline + H2O2 + ammonium in the system. HMR_6719 (EC 1.4.3.4), encoded by MAOB or MAOA.
- salsolinol + SAM => SAH + salsoline in the system. HMR_6735 (EC 2.1.1.6), encoded by COMT or LRTOMT.
- salsolinol + SAM => N-methylsalsolinol + SAH in the system. HMR_6736 (EC 2.1.1.6), encoded by COMT or LRTOMT.
- salsolinol + SAM => (R)-1,2-dimethyl-5,6-dihydroxy-tetrahydroisoquinoline + SAH in the system. HMR_6737 (EC 2.1.1.-), encoded by METTL13 or TFB1M or TARBP1 or TRMT11 or METTL22 or FTSJ1 or BUD23 or METTL2A or PRMT5 or VCPKMT or NDUFAF5 or METTL4 or SETD6 or FBL or ENSG00000106133 or FTSJ3 or COQ5 or PRMT8 or NOP2 or HEMK1 or NSUN4 or TRMT13 or MRM2 or EEF1AKMT3 or METTL8 or PRMT1 or EMG1 or METTL16 or ENSG00000129282 or NSUN5 or RRP8 or PRMT7 or TGS1 or ALKBH8 or METTL5 or ETFBKMT or METTL21C or CARM1 or SMYD2 or METTL21A or ECE2 or TRMT10A or METTL14 or MEPCE or EEF1AKMT1 or N6AMT1 or PRMT2 or TYW3 or TFB2M or PRMT9 or METTL2B or TRMT10B or COMTD1 or METTL17 or LCMT2 or METTL15 or METTL7B or METTL18 or MRM3 or TRMT10C or ENSG00000174912 or NSUN3 or NSUN7 or CMTR2 or METTL23 or EHMT1 or KMT5A or PRMT3 or METTL7A or BCDIN3D or FBLL1 or PRMT6 or EEF1AKMT2 or EHMT2 or LCMT1 or EHMT2 or METTL6 or METTL12 or EHMT2 or EHMT2 or NSUN6 or KIAA1456 or ENSG00000250878.
- salsolinol-1-carboxylate + SAM => SAH + salsoline-1-carboxylate in the system. HMR_6739 (EC 2.1.1.6), encoded by COMT or LRTOMT.
- salsolinol-1-carboxylate => 1,2-dehydrosalsolinol + carbon dioxide + 2 H+ in the system. HMR_6740 (EC 4.1.1.28), encoded by DDC.
- oxygen + phenylalanine => 2-phenylacetamide + carbon dioxide + water in the system. L-Phenylalanine:Oxygen Oxidoreductase (Decarboxylating) (EC 1.11.1.7), encoded by PRDX6 or EPX or PXDN or PXDNL or LPO.
- 2-phenylacetamide + water => ammonium + phenylacetate in the system. 2-Phenylacetamide Amidohydrolase (EC 3.5.1.4), encoded by FAAH2.
- ATP + CoA + phenylacetate => AMP + phenylacetyl-CoA + PPi in the system. HMR_8794, no gene assigned.
- glutamine + phenylacetyl-CoA => CoA + phenylacetylglutamine in the system. HMR_8795, no gene assigned.
- oxygen + phenylalanine + tetrahydrobiopterin => 4alpha-hydroxytetrahydrobiopterin + tyrosine in the system. HMR_8539 (EC 1.14.16.1), encoded by PAH.
- 3,5,3-triiodo-L-thyronine-beta-D-glucuronoside + UDP <=> triiodothyronine + UDP-glucuronate in the system. HMR_6798 (EC 2.4.1.17), encoded by UGT2B10 or UGT2A3 or UGT2B28 or UGT3A1 or UGT2B4 or UGT1A6 or UGT3A2 or UGT2B7 or UGT2A1 or UGT2B15 or UGT2B17 or UGT2B11 or UGT1A5 or UGT1A9 or UGT1A1 or UGT1A8 or UGT1A10 or UGT1A3 or UGT1A7 or UGT1A4.
- triiodothyronine + UDP-glucuronate => 3,5,3-triiodo-L-thyronine-beta-D-glucuronoside + UDP in the system. HMR_6799 (EC 2.4.1.17), encoded by UGT2B10 or UGT2A3 or UGT2B28 or UGT3A1 or UGT2B4 or UGT1A6 or UGT3A2 or UGT2B7 or UGT2A1 or UGT2B15 or UGT2B17 or UGT2B11 or UGT1A5 or UGT1A9 or UGT1A1 or UGT1A8 or UGT1A10 or UGT1A3 or UGT1A7 or UGT1A4.
- 3,3-diiodo-L-thyronine + iodide + NADP+ <=> NADPH + triiodothyronine in the system. Thyroxine 5'-Deiodinase (EC 1.97.1.10, 1.97.1.11), encoded by DIO3 or DIO2 or DIO1.
- 3,5-diiodo-L-thyronine + iodide + NADP+ <=> NADPH + triiodothyronine in the system. HMR_6840 (EC 1.97.1.10), encoded by DIO2 or DIO1.
- iodide + NADP+ + triiodothyronine <=> NADPH + thyroxine in the system. L-Thyroxine Iodohydrolase (Reducing) (EC 1.97.1.10), encoded by DIO2 or DIO1.
- 3,5,3,5-tetraiodo-L-thyronine-beta-D-glucuronoside + UDP <=> thyroxine + UDP-glucuronate in the system. HMR_6800 (EC 2.4.1.17), encoded by UGT2B10 or UGT2A3 or UGT2B28 or UGT3A1 or UGT2B4 or UGT1A6 or UGT3A2 or UGT2B7 or UGT2A1 or UGT2B15 or UGT2B17 or UGT2B11 or UGT1A5 or UGT1A9 or UGT1A1 or UGT1A8 or UGT1A10 or UGT1A3 or UGT1A7 or UGT1A4.
- thyroxine + UDP-glucuronate => 3,5,3,5-tetraiodo-L-thyronine-beta-D-glucuronoside + UDP in the system. HMR_6801 (EC 2.4.1.17), encoded by UGT2B10 or UGT2A3 or UGT2B28 or UGT3A1 or UGT2B4 or UGT1A6 or UGT3A2 or UGT2B7 or UGT2A1 or UGT2B15 or UGT2B17 or UGT2B11 or UGT1A5 or UGT1A9 or UGT1A1 or UGT1A8 or UGT1A10 or UGT1A3 or UGT1A7 or UGT1A4.
- 3,3-diiodo-L-thyronine + UDP-glucuronate => 3,3-diiodo-L-thyronine-beta-D-glucuronoside + UDP in the system. HMR_6828 (EC 2.4.1.17), encoded by UGT2B10 or UGT2A3 or UGT2B28 or UGT3A1 or UGT2B4 or UGT1A6 or UGT3A2 or UGT2B7 or UGT2A1 or UGT2B15 or UGT2B17 or UGT2B11 or UGT1A5 or UGT1A9 or UGT1A1 or UGT1A8 or UGT1A10 or UGT1A3 or UGT1A7 or UGT1A4.
- 3,3,5-triiodo-L-thyronine-beta-D-glucuronoside + UDP <=> reverse triiodthyronine + UDP-glucuronate in the system. HMR_6836 (EC 2.4.1.17), encoded by UGT2B10 or UGT2A3 or UGT2B28 or UGT3A1 or UGT2B4 or UGT1A6 or UGT3A2 or UGT2B7 or UGT2A1 or UGT2B15 or UGT2B17 or UGT2B11 or UGT1A5 or UGT1A9 or UGT1A1 or UGT1A8 or UGT1A10 or UGT1A3 or UGT1A7 or UGT1A4.
- 3,3-diiodo-L-thyronine + iodide + NADP+ <=> NADPH + reverse triiodthyronine in the system. Thyroxine 5'-Deiodinase (EC 1.97.1.10), encoded by DIO2 or DIO1.
- reverse triiodthyronine + UDP-glucuronate => 3,3,5-triiodo-L-thyronine-beta-D-glucuronoside + UDP in the system. HMR_6837 (EC 2.4.1.17), encoded by UGT2B10 or UGT2A3 or UGT2B28 or UGT3A1 or UGT2B4 or UGT1A6 or UGT3A2 or UGT2B7 or UGT2A1 or UGT2B15 or UGT2B17 or UGT2B11 or UGT1A5 or UGT1A9 or UGT1A1 or UGT1A8 or UGT1A10 or UGT1A3 or UGT1A7 or UGT1A4.
- PAPS + reverse triiodthyronine => 3,5,3-triiodothyronine-4-sulfate + PAP in the system. HMR 6838 (EC 2.8.2.-), encoded by SULT1B1 or SULT1C2 or ENSG00000213599.
- 3,5,3-triiodothyronine-4-sulfate + water => reverse triiodthyronine + sulfate in the system. Steryl-Sulfatase (EC 3.1.6.2), encoded by STS.
- 3,5-diiodo-L-thyronine-beta-D-glucuronoside + UDP <=> 3,5-diiodo-L-thyronine + UDP-glucuronate in the system. HMR_6842 (EC 2.4.1.17), encoded by UGT2B10 or UGT2A3 or UGT2B28 or UGT3A1 or UGT2B4 or UGT1A6 or UGT3A2 or UGT2B7 or UGT2A1 or UGT2B15 or UGT2B17 or UGT2B11 or UGT1A5 or UGT1A9 or UGT1A1 or UGT1A8 or UGT1A10 or UGT1A3 or UGT1A7 or UGT1A4.
- 3,5-diiodo-L-thyronine + UDP-glucuronate => 3,5-diiodo-L-thyronine-beta-D-glucuronoside + UDP in the system. HMR_6843 (EC 2.4.1.17), encoded by UGT2B10 or UGT2A3 or UGT2B28 or UGT3A1 or UGT2B4 or UGT1A6 or UGT3A2 or UGT2B7 or UGT2A1 or UGT2B15 or UGT2B17 or UGT2B11 or UGT1A5 or UGT1A9 or UGT1A1 or UGT1A8 or UGT1A10 or UGT1A3 or UGT1A7 or UGT1A4.
- 3,5-diiodo-L-thyronine + PAPS => 3,5-diiodo-L-thyronine-4-O-sulfate + PAP in the system. HMR 6844 (EC 2.8.2.-), encoded by SULT1B1 or SULT1C2 or ENSG00000213599.
- 3,5-diiodo-L-thyronine-4-O-sulfate + water => 3,5-diiodo-L-thyronine + sulfate in the system. HMR_6845 (EC 3.1.6.2), encoded by STS.
- 3,5-diiodo-L-thyronine + NADPH <=> 3-monoiodo-L-thyronine + iodide + NADP+ in the system. HMR_6848 (EC 1.97.1.10), encoded by DIO2 or DIO1.
- 3-monoiodo-L-thyronine + PAPS => 3-monoiodo-L-thyronine-4-O-sulfate + PAP in the system. HMR 6850 (EC 2.8.2.-), encoded by SULT1B1 or SULT1C2 or ENSG00000213599.
- 3-monoiodo-L-thyronine-4-O-sulfate + water => 3-monoiodo-L-thyronine + sulfate in the system. HMR_6851 (EC 3.1.6.2), encoded by STS.
- 3,3-diiodo-L-thyronine + PAPS => 3,3-diiodo-L-thyronine-4-O-sulfate + PAP in the system. HMR_6829 (EC 2.8.2.-), encoded by NDST1 or UST or CHST10 or CHST8 or SULT4A1 or CHST5 or HS6ST1 or NDST4 or CHST4 or CHST7 or HS2ST1 or CHST9 or GAL3ST2 or NDST3 or NDST2 or HS6ST2 or SULT1B1 or CHST2 or GAL3ST3 or CHST6 or HS6ST3 or GAL3ST4 or SULT1C4 or SULT1C2 or ENSG00000213599.
- 3,3-diiodo-L-thyronine-4-O-sulfate + water => 3,3-diiodo-L-thyronine + sulfate in the system. HMR_6831 (EC 3.1.6.2), encoded by STS.